Degradation of aromatic compounds - Epilithonimonas zeae
KEGG pathway eze01220
Organism: Epilithonimonas zeae (Prokaryotes > Bacteria > Bacteroidota > Epilithonimonas)
Projected from a reference pathway through KEGG orthologs, so not all of it need apply to this organism.
Class: Pathway map

Reactions
* 2-Hydroxy-6-ketononatrienedioate => 2-Hydroxy-2,4-pentadienoate. 2-Hydroxy-6-ketononatrienedioate + H2O <=> 2-Hydroxy-2,4-pentadienoate + Fumarate (R06789, EC 3.7.1.14). Catalysed by 2-hydroxy-6-oxonona-2,4-dienedioate hydrolase: KI430_13450.
* Succinate + 2-Hydroxy-2,4-pentadienoate => 2-Hydroxy-6-oxonona-2,4-diene-1,9-dioate. 2-Hydroxy-2,4-pentadienoate + Succinate <=> 2-Hydroxy-6-oxonona-2,4-diene-1,9-dioate + H2O (R02603, EC 3.7.1.14). Catalysed by 2-hydroxy-6-oxonona-2,4-dienedioate hydrolase: KI430_13450.
* epsilon-Caprolactone => 6-Hydroxyhexanoic acid. epsilon-Caprolactone + H2O <=> 6-Hydroxyhexanoic acid (R03751, EC 3.1.1.17). Catalysed by gluconolactonase: KI430_07055.
* 1-Hydroxymethylnaphthalene => 1-Naphthaldehyde. 1-Hydroxymethylnaphthalene + NAD+ <=> 1-Naphthaldehyde + NADH + H+ (R06917, EC 1.1.1.1). Catalysed by alcohol dehydrogenase, propanol-preferring: adhP (KI430_16330).
* (2-Naphthyl)methanol => 2-Naphthaldehyde. (2-Naphthyl)methanol + NAD+ <=> 2-Naphthaldehyde + NADH + H+ (R06927, EC 1.1.1.1). Catalysed by alcohol dehydrogenase, propanol-preferring: adhP.
